Nocardioides sp. T5 (Dengtongchu/Genome-metabolic-model): Butanoate metabolism
Organism: Nocardioides sp. T5
15 reactions and 17 genes.
The model file names no subsystems; reactions are grouped by the subsystem or pathway that their identifiers have in BiGG, VMH, KEGG or MetaCyc, so a group may be only a fragment of its pathway.

- Butanol + NADP+ → Butanal + H+ + NADPH in the cytosol. Alcohol dehydrogenase (butanol) NADP depnedent (EC 1.1.1.-, 1.1.1.1, 1.1.1.188, 1.1.1.2, 1.1.1.21), no gene assigned. KEGG R03545; MetaNetX MNXR95729.
- Butanal + H+ + NADH ⇌ 1-Butanol + NAD+ in the cytosol. Butanol synthase (EC 1.1.1.-), encoded by XPB92418_1 or XPB92685_1 or XPB93686_1 or XPB95809_1 or XPB96240_1. Rhea 33199, 33200; KEGG R03544; MetaNetX MNXR95728.
- Butanal + H+ + NADPH → 1-Butanol + NADP+ in the cytosol. Butanol synthase (NADPH) (EC 1.1.1.-, 1.1.1.1, 1.1.1.188, 1.1.1.2, 1.1.1.21), no gene assigned. KEGG R03545; MetaNetX MNXR95729.
- (R)-3-Hydroxybutanoate + NAD+ ⇌ Acetoacetate + H+ + NADH in the cytosol. 3-HYDROXYBUTYRATE-DEHYDROGENASE-RXN (EC 1.1.1.30), encoded by XPB93426_1 or XPB95809_1. Rhea 20521, 20522; KEGG R01361; MetaNetX MNXR96232.
- Acetoacetyl-CoA + H+ + NADPH ⇌ (S)-3-Hydroxybutanoyl-CoA + NADP+ in the cytosol. 3-Hydroxybutanoyl-CoA:NADP+ oxidoreductase (EC 1.1.1.157, 1.1.1.35), encoded by XPB95902_1. Rhea 16197, 16198; KEGG R01976; MetaNetX MNXR100565.
- CO2 + H2O ⇌ H+ + Bicarbonate in the cytosol. HCO3 equilibration reaction (EC 4.2.1.1), encoded by XPB96553_1 (can also be spontaneous). Rhea 10748, 10749; KEGG R00132, R10092; MetaNetX MNXR100482.
- Hydroxymethylglutaryl CoA → Acetoacetate + Acetyl-CoA in the cytosol. HMGL_2, encoded by XPB92688_1 or XPB93446_1 or XPB95942_1 or XPB96599_1.
- Acetaldehyde + Acetyl-CoA + H+ + NADH ⇌ S-acetoin + CoA + NAD+ in the cytosol. AAAN, no gene assigned.
- Crotonoyl-CoA + H+ + NADPH → Butanoyl-CoA + NADP+ in the cytosol. T2ECR, encoded by XPB95311_1 or XPB95609_1.
- Butanoyl-CoA + H+ + NADPH → Butanal + CoA + NADP+ in the cytosol. BNOCA, no gene assigned.
- 4 H+ + Vinylacetyl-CoA ⇌ Crotonyl-CoA in the cytosol. VACOAI_2, no gene assigned.
- R Acetoin + NAD+ → Diacetyl + H+ + NADH in the cytosol. Acetoin dehydrogenase (EC 1.1.1.303), encoded by XPB93775_1 or XPB94435_1. Rhea 22900, 22901; KEGG R02855; MetaNetX MNXR95419.
- Diacetyl + NADH + H+ → R Acetoin + NAD+ in the cytosol. ACTD_1, encoded by XPB93377_1.
- R Acetoin + NADP+ → Diacetyl + H+ + NADPH in the cytosol. Acetoin dehydrogenase, encoded by XPB93775_1. KEGG R02856; MetaNetX MNXR95421.
- Diacetyl + NADH + H+ → S-acetoin + NAD+ in the cytosol. SAOR, encoded by XPB93377_1.

Genes: XPB93775_1, XPB94435_1, XPB93377_1, XPB93426_1, XPB95809_1, XPB92418_1, XPB92685_1, XPB93686_1, XPB96240_1, XPB95902_1, XPB96553_1, XPB92688_1, XPB93446_1, XPB95942_1, XPB96599_1, XPB95311_1, XPB95609_1